Tyrosine metabolism in Shigella flexneri 5 str. 8401
Subsystem of Shigella flexneri 5 str. 8401_GCF_000013585.1.seed (wupeng1998/PEAR), a genome-scale metabolic model of Shigella flexneri 5 str. 8401. It holds 6 reactions and 5 genes.
The model file names no subsystems; reactions are grouped by the subsystem or pathway that their identifiers have in BiGG, VMH, KEGG or MetaCyc, so a group may be only a fragment of its pathway.

1. 3,4-Dihydroxyphenylacetate:oxygen 2,3-oxidoreductase (decyclizing), EC 1.13.11.15
   O2 + Homoprotocatechuate -> H+ + 5-Carboxymethyl-2-hydroxymuconic semialdehyde  (cytosol)
   Genes: WP_000516995.1

2. 5-carboxymethyl-2-hydroxymuconic-semialdehyde:NAD+ oxidoreductase, EC 1.1.1.312, 1.2.1.45, 1.2.1.60
   H2O + NAD + 5-Carboxymethyl-2-hydroxymuconic semialdehyde -> NADH + 2 H+ + 5-Carboxymethyl-2-hydroxymuconate  (cytosol)
   Genes: WP_000757498.1

3. 5-Carboxymethyl-2-hydroxymuconate delta2,delta4-2-oxo,delta3-isomerase, EC 5.3.3.10
   5-Carboxymethyl-2-hydroxymuconate <-> 5-Carboxy-2-oxohept-3-enedioate  (cytosol)
   Genes: WP_001119867.1

4. 5-Oxopent-3-ene-1,2,5-tricarboxylate carboxy-lyase, EC 4.1.1.68
   H+ + 5-Carboxy-2-oxohept-3-enedioate -> CO2 + 2-Hydroxyhepta-2,4-dienedioate  (cytosol)
   Genes: WP_000679097.1 or WP_000679097.1

5. rxn02885, EC 5.3.2.M1, 5.3.3.-
   2-Hydroxyhepta-2,4-dienedioate -> 2-Oxohept-3-enedioate  (cytosol)
   Genes: WP_000679097.1

6. rxn02883, EC 4.2.1.-
   2,4-Dihydroxyhept-2-enedioate -> H2O + 2-Oxohept-3-enedioate  (cytosol)
   Genes: WP_000459756.1